blankName (saracardoso/Metabolic_Models): Carnitine shuttle (mitochondrial)
Organism: Homo sapiens
112 reactions and 8 genes.

reaction | equation | compartment | EC | gene rule | PMID
MAR00161 | CoA + O-butanoylcarnitine ⇌ butyryl-CoA + L-carnitine | mitochondria | 2.3.1.7 | CRAT or CPT2 | 12133002, 4475632, 5810070
MAR00160 | L-carnitine [cytosol] + O-butanoylcarnitine [mitochondria] ⇌ L-carnitine [mitochondria] + O-butanoylcarnitine [cytosol] | several | - | SLC25A20 | 14598172, 18406340, 6361812, 8132483, 1735445, 1988962, 2351134, 2355017, 7892212
MAR00162 | L-carnitine [mitochondria] + L-octanoylcarnitine [cytosol] ⇌ L-carnitine [cytosol] + L-octanoylcarnitine [mitochondria] | several | - | SLC25A20 | 14598172, 18406340, 6361812, 8132483, 1735445, 1988962, 2351134, 2355017, 7892212
MAR02596 | L-carnitine [cytosol] + O-propanoylcarnitine [mitochondria] → L-carnitine [mitochondria] + O-propanoylcarnitine [cytosol] | several | - | SLC25A20 or SLC25A29 | 14598172, 18406340, 6361812, 8132483, 1735445, 1988962, 2351134, 2355017, 7892212 Closed in the default model.
MAR00163 | CoA + L-octanoylcarnitine ⇌ L-carnitine + octanoyl-CoA | mitochondria | 2.3.1.137 | CROT | 1735445, 1988962, 2355017, 6361812, 7892212
MAR02592 | L-carnitine [mitochondria] + O-acetylcarnitine [cytosol] → L-carnitine [cytosol] + O-acetylcarnitine [mitochondria] | several | - | SLC25A20 or SLC25A29 | 14598172, 18406340, 6361812, 8132483, 1735445, 1988962, 2351134, 2355017, 7892212 Closed in the default model.
MAR02603 | dodecanoylcarnitine [mitochondria] + L-carnitine [cytosol] ⇌ dodecanoylcarnitine [cytosol] + L-carnitine [mitochondria] | several | - | SLC22A9 or SLC22A1 or SLC25A20 or SLC25A29 or SLC22A4 | -
MAR02593 | CoA + O-acetylcarnitine ⇌ acetyl-CoA + L-carnitine | mitochondria | 2.3.1.7 | CRAT or CPT2 | 14598172, 2351134, 6361812, 8132483
MAR02598 | CoA + O-propanoylcarnitine ⇌ L-carnitine + propanoyl-CoA | mitochondria | 2.3.1.7 | CRAT or CPT2 | 12133002, 4475632, 5810070
MAR02600 | L-carnitine [mitochondria] + malonyl-carnitin [cytosol] → L-carnitine [cytosol] + malonyl-carnitin [mitochondria] | several | - | SLC22A9 or SLC22A1 or SLC25A20 or SLC25A29 or SLC22A4 | 14598172, 18406340, 6361812, 8132483, 1735445, 1988962, 2351134, 2355017, 7892212
MAR02606 | L-carnitine [cytosol] + tridecanoylcarnitine [mitochondria] ⇌ L-carnitine [mitochondria] + tridecanoylcarnitine [cytosol] | several | - | SLC22A9 or SLC22A1 or SLC25A20 or SLC25A29 or SLC22A4 | -
MAR02601 | CoA + malonyl-carnitin ⇌ L-carnitine + malonyl-CoA | mitochondria | 2.3.1.7 | CRAT or CPT2 | 1735445, 1988962, 2355017, 6361812, 7892212
MAR02604 | CoA + dodecanoylcarnitine ⇌ lauroyl-CoA + L-carnitine | mitochondria | 2.3.1.7 | CRAT or CPT2 | -
MAR02607 | CoA + tridecanoylcarnitine ⇌ L-carnitine + tridecanoyl-CoA | mitochondria | 2.3.1.7 | CRAT or CPT2 | -
MAR02609 | L-carnitine [cytosol] + tetradecanoylcarnitine [mitochondria] ⇌ L-carnitine [mitochondria] + tetradecanoylcarnitine [cytosol] | several | - | SLC22A9 or SLC22A1 or SLC25A20 or SLC25A29 or SLC22A4 | -
MAR02610 | CoA + tetradecanoylcarnitine ⇌ L-carnitine + myristoyl-CoA | mitochondria | 2.3.1.7 | CRAT or CPT2 | -
MAR02613 | (9E)-tetradecenoyl-CoA + L-carnitine ⇌ CoA + tetradecenoylcarnitine(5) | mitochondria | 2.3.1.7 | CRAT or CPT2 | -
MAR02612 | L-carnitine [cytosol] + tetradecenoylcarnitine(5) [mitochondria] → L-carnitine [mitochondria] + tetradecenoylcarnitine(5) [cytosol] | several | - | SLC22A9 or SLC22A1 or SLC25A20 or SLC25A29 or SLC22A4 | - Closed in the default model.
MAR02616 | L-carnitine [cytosol] + tetradecenoylcarnitine(7) [mitochondria] ⇌ L-carnitine [mitochondria] + tetradecenoylcarnitine(7) [cytosol] | several | - | SLC22A9 or SLC22A1 or SLC25A20 or SLC25A29 or SLC22A4 | -
MAR02618 | (7Z)-tetradecenoyl-CoA + L-carnitine ⇌ CoA + tetradecenoylcarnitine(7) | mitochondria | 2.3.1.7 | CRAT or CPT2 | -
MAR02621 | L-carnitine [cytosol] + tetradecenoylcarnitine(9) [mitochondria] ⇌ L-carnitine [mitochondria] + tetradecenoylcarnitine(9) [cytosol] | several | - | SLC22A9 or SLC22A1 or SLC25A20 or SLC25A29 or SLC22A4 | -
MAR02622 | 5-tetradecenoyl-CoA + L-carnitine ⇌ CoA + tetradecenoylcarnitine(9) | mitochondria | 2.3.1.7 | CRAT or CPT2 | -
MAR02625 | CoA + pentadecanoylcarnitine ⇌ L-carnitine + pentadecanoyl-CoA | mitochondria | 2.3.1.7 | CRAT or CPT2 | -
MAR02630 | CoA + L-palmitoylcarnitine ⇌ L-carnitine + palmitoyl-CoA | mitochondria | 2.3.1.7 | CRAT or CPT2 | 1735445, 1988962, 2355017, 6361812, 7892212, 7711730
MAR02635 | 7-hexadecenoyl-CoA + L-carnitine ⇌ CoA + hexadecenoylcarnitine(9) | mitochondria | 2.3.1.7 | CRAT or CPT2 | -
MAR02634 | hexadecenoylcarnitine(9) [mitochondria] + L-carnitine [cytosol] → hexadecenoylcarnitine(9) [cytosol] + L-carnitine [mitochondria] | several | - | SLC22A9 or SLC22A1 or SLC25A20 or SLC25A29 or SLC22A4 | - Closed in the default model.
MAR02640 | CoA + palmitoleoyl-carnitine ⇌ L-carnitine + palmitoleoyl-CoA | mitochondria | 2.3.1.7 | CRAT or CPT2 | 1735445, 1988962, 2355017, 6361812, 7892212
MAR02646 | CoA + heptadecanoylcarnitine ⇌ heptadecanoyl-CoA + L-carnitine | mitochondria | 2.3.1.7 | CRAT or CPT2 | -
MAR02649 | heptadecenoylcarnitine(7) [mitochondria] + L-carnitine [cytosol] ⇌ heptadecenoylcarnitine(7) [cytosol] + L-carnitine [mitochondria] | several | - | SLC22A9 or SLC22A1 or SLC25A20 or SLC25A29 or SLC22A4 | -
MAR02650 | (10Z)-heptadecenoyl-CoA + L-carnitine ⇌ CoA + heptadecenoylcarnitine(7) | mitochondria | 2.3.1.7 | CRAT or CPT2 | -
MAR02652 | heptadecenoylcarnitine(8) [mitochondria] + L-carnitine [cytosol] ⇌ heptadecenoylcarnitine(8) [cytosol] + L-carnitine [mitochondria] | several | - | SLC22A9 or SLC22A1 or SLC25A20 or SLC25A29 or SLC22A4 | -
MAR02653 | 9-heptadecenoyl-CoA + L-carnitine ⇌ CoA + heptadecenoylcarnitine(8) | mitochondria | 2.3.1.7 | CRAT or CPT2 | -
MAR02656 | CoA + stearoylcarnitine ⇌ L-carnitine + stearoyl-CoA | mitochondria | 2.3.1.7 | CRAT or CPT2 | -
MAR02659 | (13Z)-octadecenoyl-CoA + L-carnitine ⇌ CoA + octadecenoylcarnitine(5) | mitochondria | 2.3.1.7 | CRAT or CPT2 | -
MAR02658 | L-carnitine [cytosol] + octadecenoylcarnitine(5) [mitochondria] → L-carnitine [mitochondria] + octadecenoylcarnitine(5) [cytosol] | several | - | SLC22A9 or SLC22A1 or SLC25A20 or SLC25A29 or SLC22A4 | - Closed in the default model.
MAR02661 | L-carnitine [cytosol] + octadecenoylcarnitine(7) [mitochondria] ⇌ L-carnitine [mitochondria] + octadecenoylcarnitine(7) [cytosol] | several | - | SLC22A9 or SLC22A1 or SLC25A20 or SLC25A29 or SLC22A4 | -
MAR02662 | CoA + octadecenoylcarnitine(7) ⇌ cis-vaccenoyl-CoA + L-carnitine | mitochondria | 2.3.1.7 | CRAT or CPT2 | -
MAR02664 | L-carnitine [cytosol] + L-oleoylcarnitine [mitochondria] ⇌ L-carnitine [mitochondria] + L-oleoylcarnitine [cytosol] | several | - | SLC22A9 or SLC22A1 or SLC25A20 or SLC25A29 or SLC22A4 | 14598172, 18406340, 6361812, 8132483, 1735445, 1988962, 2351134, 2355017, 7892212
MAR02665 | CoA + L-oleoylcarnitine ⇌ L-carnitine + oleoyl-CoA | mitochondria | 2.3.1.7 | CRAT or CPT2 | 1735445, 1988962, 2355017, 6361812, 7892212
MAR02667 | (9E)-octadecenoylcarnitine [cytosol] + L-carnitine [mitochondria] → (9E)-octadecenoylcarnitine [mitochondria] + L-carnitine [cytosol] | several | - | SLC22A9 or SLC22A1 or SLC25A20 or SLC25A29 or SLC22A4 | - Closed in the default model.
MAR02668 | (9E)-octadecenoyl-CoA + L-carnitine ⇌ (9E)-octadecenoylcarnitine + CoA | mitochondria | 2.3.1.7 | CRAT or CPT2 | -
MAR02624 | L-carnitine [cytosol] + pentadecanoylcarnitine [mitochondria] → L-carnitine [mitochondria] + pentadecanoylcarnitine [cytosol] | several | - | SLC22A9 or SLC22A1 or SLC25A20 or SLC25A29 or SLC22A4 | - Closed in the default model.
MAR02670 | L-carnitine [cytosol] + octadecenoylcarnitine(11) [mitochondria] ⇌ L-carnitine [mitochondria] + octadecenoylcarnitine(11) [cytosol] | several | - | SLC22A9 or SLC22A1 or SLC25A20 or SLC25A29 or SLC22A4 | -
MAR02671 | (7Z)-octadecenoyl-CoA + L-carnitine ⇌ CoA + octadecenoylcarnitine(11) | mitochondria | 2.3.1.7 | CRAT or CPT2 | -
MAR02673 | (6Z,9Z)-octadecadienoylcarnitine [cytosol] + L-carnitine [mitochondria] → (6Z,9Z)-octadecadienoylcarnitine [mitochondria] + L-carnitine [cytosol] | several | - | SLC22A9 or SLC22A1 or SLC25A20 or SLC25A29 or SLC22A4 | - Closed in the default model.
MAR02674 | (6Z,9Z)-octadecadienoyl-CoA + L-carnitine ⇌ (6Z,9Z)-octadecadienoylcarnitine + CoA | mitochondria | 2.3.1.7 | CRAT or CPT2 | -
MAR02629 | L-carnitine [cytosol] + L-palmitoylcarnitine [mitochondria] → L-carnitine [mitochondria] + L-palmitoylcarnitine [cytosol] | several | - | SLC22A9 or SLC22A1 or SLC25A20 or SLC25A29 or SLC22A4 | 14598172, 18406340, 6361812, 8132483, 1735445, 1988962, 2351134, 2355017, 7892212, 9399886 Closed in the default model.
MAR02676 | L-carnitine [cytosol] + nonadecanoylcarnitine [mitochondria] ⇌ L-carnitine [mitochondria] + nonadecanoylcarnitine [cytosol] | several | - | SLC22A9 or SLC22A1 or SLC25A20 or SLC25A29 or SLC22A4 | -
MAR02677 | CoA + nonadecanoylcarnitine ⇌ L-carnitine + nonadecanoyl-CoA | mitochondria | 2.3.1.7 | CRAT or CPT2 | -
MAR02680 | CoA + eicosanoylcarnitine ⇌ eicosanoyl-CoA + L-carnitine | mitochondria | 2.3.1.7 | CRAT or CPT2 | -
MAR02682 | eicosenoylcarnitine(7) [mitochondria] + L-carnitine [cytosol] ⇌ eicosenoylcarnitine(7) [cytosol] + L-carnitine [mitochondria] | several | - | SLC22A9 or SLC22A1 or SLC25A20 or SLC25A29 or SLC22A4 | -
MAR02683 | (13Z)-eicosenoyl-CoA + L-carnitine ⇌ CoA + eicosenoylcarnitine(7) | mitochondria | 2.3.1.7 | CRAT or CPT2 | -
MAR02685 | eicosenoylcarnitine(9) [mitochondria] + L-carnitine [cytosol] ⇌ eicosenoylcarnitine(9) [cytosol] + L-carnitine [mitochondria] | several | - | SLC22A9 or SLC22A1 or SLC25A20 or SLC25A29 or SLC22A4 | -
MAR02686 | (11Z)-eicosenoyl-CoA + L-carnitine ⇌ CoA + eicosenoylcarnitine(9) | mitochondria | 2.3.1.7 | CRAT or CPT2 | -
MAR02688 | eicosenoylcarnitine(11) [mitochondria] + L-carnitine [cytosol] ⇌ eicosenoylcarnitine(11) [cytosol] + L-carnitine [mitochondria] | several | - | SLC22A9 or SLC22A1 or SLC25A20 or SLC25A29 or SLC22A4 | -
MAR02689 | 9-eicosenoyl-CoA + L-carnitine ⇌ CoA + eicosenoylcarnitine(11) | mitochondria | 2.3.1.7 | CRAT or CPT2 | -
MAR02691 | (8Z,11Z)-eicosadienoylcarnitine [cytosol] + L-carnitine [mitochondria] ⇌ (8Z,11Z)-eicosadienoylcarnitine [mitochondria] + L-carnitine [cytosol] | several | - | SLC22A9 or SLC22A1 or SLC25A20 or SLC25A29 or SLC22A4 | -
MAR02692 | (8Z,11Z)-eicosadienoyl-CoA + L-carnitine ⇌ (8Z,11Z)-eicosadienoylcarnitine + CoA | mitochondria | 2.3.1.7 | CRAT or CPT2 | -
MAR02638 | L-carnitine [cytosol] + palmitoleoyl-carnitine [mitochondria] → L-carnitine [mitochondria] + palmitoleoyl-carnitine [cytosol] | several | - | SLC22A9 or SLC22A1 or SLC25A20 or SLC25A29 or SLC22A4 | 14598172, 18406340, 6361812, 8132483, 1735445, 1988962, 2351134, 2355017, 7892212 Closed in the default model.
MAR02695 | (5Z,8Z,11Z)-eicosatrienoylcarnitine [cytosol] + L-carnitine [mitochondria] ⇌ (5Z,8Z,11Z)-eicosatrienoylcarnitine [mitochondria] + L-carnitine [cytosol] | several | - | SLC22A9 or SLC22A1 or SLC25A20 or SLC25A29 or SLC22A4 | -
MAR02697 | (5Z,8Z,11Z)-eicosatrienoyl-CoA + L-carnitine ⇌ (5Z,8Z,11Z)-eicosatrienoylcarnitine + CoA | mitochondria | 2.3.1.7 | CRAT or CPT2 | -
MAR02644 | heptadecanoylcarnitine [mitochondria] + L-carnitine [cytosol] → heptadecanoylcarnitine [cytosol] + L-carnitine [mitochondria] | several | - | SLC22A9 or SLC22A1 or SLC25A20 or SLC25A29 or SLC22A4 | - Closed in the default model.
MAR02700 | heneicosanoylcarnitine [mitochondria] + L-carnitine [cytosol] ⇌ heneicosanoylcarnitine [cytosol] + L-carnitine [mitochondria] | several | - | SLC22A9 or SLC22A1 or SLC25A20 or SLC25A29 or SLC22A4 | -
MAR02701 | CoA + heneicosanoylcarnitine ⇌ heneicosanoyl-CoA + L-carnitine | mitochondria | 2.3.1.7 | CRAT or CPT2 | -
MAR02703 | docosanoylcarnitine [mitochondria] + L-carnitine [cytosol] ⇌ docosanoylcarnitine [cytosol] + L-carnitine [mitochondria] | several | - | SLC22A9 or SLC22A1 or SLC25A20 or SLC25A29 or SLC22A4 | -
MAR02704 | CoA + docosanoylcarnitine ⇌ docosanoyl-CoA + L-carnitine | mitochondria | 2.3.1.7 | CRAT or CPT2 | -
MAR02706 | docosenoylcarnitine [mitochondria] + L-carnitine [cytosol] ⇌ docosenoylcarnitine [cytosol] + L-carnitine [mitochondria] | several | - | SLC22A9 or SLC22A1 or SLC25A20 or SLC25A29 or SLC22A4 | -
MAR02707 | (13Z)-docosenoyl-CoA + L-carnitine ⇌ CoA + docosenoylcarnitine | mitochondria | 2.3.1.7 | CRAT or CPT2 | -
MAR02709 | docosenoylcarnitine(11) [mitochondria] + L-carnitine [cytosol] ⇌ docosenoylcarnitine(11) [cytosol] + L-carnitine [mitochondria] | several | - | SLC22A9 or SLC22A1 or SLC25A20 or SLC25A29 or SLC22A4 | -
MAR02710 | (11Z)-docosenoyl-CoA + L-carnitine ⇌ CoA + docosenoylcarnitine(11) | mitochondria | 2.3.1.7 | CRAT or CPT2 | -
MAR02712 | L-carnitine [cytosol] + octadecatrienoylcarnitine [mitochondria] ⇌ L-carnitine [mitochondria] + octadecatrienoylcarnitine [cytosol] | several | - | SLC22A9 or SLC22A1 or SLC25A20 or SLC25A29 or SLC22A4 | -
MAR02713 | CoA + octadecatrienoylcarnitine ⇌ L-carnitine + linolenoyl-CoA | mitochondria | 2.3.1.7 | CRAT or CPT2 | -
MAR02715 | (6Z,9Z,12Z,15Z)-octadecatetraenoylcarnitine [cytosol] + L-carnitine [mitochondria] → (6Z,9Z,12Z,15Z)-octadecatetraenoylcarnitine [mitochondria] + L-carnitine [cytosol] | several | - | SLC22A9 or SLC22A1 or SLC25A20 or SLC25A29 or SLC22A4 | - Closed in the default model.
MAR02716 | (6Z,9Z,12Z,15Z)-octadecatetraenoyl-CoA + L-carnitine ⇌ (6Z,9Z,12Z,15Z)-octadecatetraenoylcarnitine + CoA | mitochondria | 2.3.1.7 | CRAT or CPT2 | -
MAR02655 | L-carnitine [cytosol] + stearoylcarnitine [mitochondria] → L-carnitine [mitochondria] + stearoylcarnitine [cytosol] | several | - | SLC22A9 or SLC22A1 or SLC25A20 or SLC25A29 or SLC22A4 | - Closed in the default model.
MAR02718 | (8Z,11Z,14Z,17Z)-eicosatetraenoylcarnitine [cytosol] + L-carnitine [mitochondria] → (8Z,11Z,14Z,17Z)-eicosatetraenoylcarnitine [mitochondria] + L-carnitine [cytosol] | several | - | SLC22A9 or SLC22A1 or SLC25A20 or SLC25A29 or SLC22A4 | - Closed in the default model.
MAR02719 | (8Z,11Z,14Z,17Z)-eicosatetraenoyl-CoA + L-carnitine ⇌ (8Z,11Z,14Z,17Z)-eicosatetraenoylcarnitine + CoA | mitochondria | 2.3.1.7 | CRAT or CPT2 | -
MAR02679 | eicosanoylcarnitine [mitochondria] + L-carnitine [cytosol] → eicosanoylcarnitine [cytosol] + L-carnitine [mitochondria] | several | - | SLC22A9 or SLC22A1 or SLC25A20 or SLC25A29 or SLC22A4 | - Closed in the default model.
MAR02722 | (5Z,8Z,11Z,14Z,17Z)-eicosapentaenoylcarnitine [cytosol] + L-carnitine [mitochondria] ⇌ (5Z,8Z,11Z,14Z,17Z)-eicosapentaenoylcarnitine [mitochondria] + L-carnitine [cytosol] | several | - | SLC22A9 or SLC22A1 or SLC25A20 or SLC25A29 or SLC22A4 | -
MAR02724 | (5Z,8Z,11Z,14Z,17Z)-eicosapentaenoyl-CoA + L-carnitine ⇌ (5Z,8Z,11Z,14Z,17Z)-eicosapentaenoylcarnitine + CoA | mitochondria | 2.3.1.7 | CRAT or CPT2 | -
MAR02731 | docosahexaenoylcarnitine [mitochondria] + L-carnitine [cytosol] → docosahexaenoylcarnitine [cytosol] + L-carnitine [mitochondria] | several | - | SLC22A9 or SLC22A1 or SLC25A20 or SLC25A29 or SLC22A4 | - Closed in the default model.
MAR02727 | (7Z,10Z,13Z,16Z,19Z)-docosapentaenoylcarnitine [cytosol] + L-carnitine [mitochondria] → (7Z,10Z,13Z,16Z,19Z)-docosapentaenoylcarnitine [mitochondria] + L-carnitine [cytosol] | several | - | SLC22A9 or SLC22A1 or SLC25A20 or SLC25A29 or SLC22A4 | - Closed in the default model.
MAR02729 | (7Z,10Z,13Z,16Z,19Z)-docosapentaenoyl-CoA + L-carnitine ⇌ (7Z,10Z,13Z,16Z,19Z)-docosapentaenoylcarnitine + CoA | mitochondria | 2.3.1.7 | CRAT or CPT2 | -
MAR02734 | (11Z,14Z,17Z)-eicosatrienoylcarnitine [cytosol] + L-carnitine [mitochondria] ⇌ (11Z,14Z,17Z)-eicosatrienoylcarnitine [mitochondria] + L-carnitine [cytosol] | several | - | SLC22A9 or SLC22A1 or SLC25A20 or SLC25A29 or SLC22A4 | -
MAR02735 | (11Z,14Z,17Z)-eicosatrienoyl-CoA + L-carnitine ⇌ (11Z,14Z,17Z)-eicosatrienoylcarnitine + CoA | mitochondria | 2.3.1.7 | CRAT or CPT2 | -
MAR02737 | 13,16,19-docosatrienoylcarnitine [cytosol] + L-carnitine [mitochondria] ⇌ 13,16,19-docosatrienoylcarnitine [mitochondria] + L-carnitine [cytosol] | several | - | SLC22A9 or SLC22A1 or SLC25A20 or SLC25A29 or SLC22A4 | -
MAR02738 | 13,16,19-docosatrienoyl-CoA + L-carnitine ⇌ 13,16,19-docosatrienoylcarnitine + CoA | mitochondria | 2.3.1.7 | CRAT or CPT2 | -
MAR02740 | 10,13,16,19-docosatetraenoylcarnitine [cytosol] + L-carnitine [mitochondria] ⇌ 10,13,16,19-docosatetraenoylcarnitine [mitochondria] + L-carnitine [cytosol] | several | - | SLC22A9 or SLC22A1 or SLC25A20 or SLC25A29 or SLC22A4 | -
MAR02741 | 10,13,16,19-docosatetraenoyl-CoA + L-carnitine ⇌ 10,13,16,19-docosatetraenoylcarnitine + CoA | mitochondria | 2.3.1.7 | CRAT or CPT2 | -
MAR02744 | L-carnitine [cytosol] + linoleic-carnitine [mitochondria] → L-carnitine [mitochondria] + linoleic-carnitine [cytosol] | several | - | SLC22A9 or SLC22A1 or SLC25A20 or SLC25A29 or SLC22A4 | - Closed in the default model.
MAR02732 | (4Z,7Z,10Z,13Z,16Z,19Z)-docosahexaenoyl-CoA + L-carnitine ⇌ CoA + docosahexaenoylcarnitine | mitochondria | 2.3.1.7 | CRAT or CPT2 | -
MAR02750 | CoA + gamma-linolenoylcarnitine ⇌ gamma-linolenoyl-CoA + L-carnitine | mitochondria | 2.3.1.7 | CRAT or CPT2 | -
MAR02754 | CoA + eicosatrienoylcarnitine ⇌ dihomo-gamma-linolenoyl-CoA + L-carnitine | mitochondria | 2.3.1.7 | CRAT or CPT2 | -
MAR02758 | arachidonyl-carnitine + CoA ⇌ arachidonyl-CoA + L-carnitine | mitochondria | 2.3.1.7 | CRAT or CPT2 | -
MAR02761 | (7Z,10Z,13Z,16Z)-docosatetraenoyl-CoA + L-carnitine ⇌ CoA + ocosatetraenoylcarnitine | mitochondria | 2.3.1.7 | CRAT or CPT2 | -
MAR02760 | L-carnitine [cytosol] + ocosatetraenoylcarnitine [mitochondria] → L-carnitine [mitochondria] + ocosatetraenoylcarnitine [cytosol] | several | - | SLC22A9 or SLC22A1 or SLC25A20 or SLC25A29 or SLC22A4 | - Closed in the default model.
MAR02764 | (4Z,7Z,10Z,13Z,16Z)-docosapentaenoylcarnitine [cytosol] + L-carnitine [mitochondria] → (4Z,7Z,10Z,13Z,16Z)-docosapentaenoylcarnitine [mitochondria] + L-carnitine [cytosol] | several | - | SLC22A9 or SLC22A1 or SLC25A20 or SLC25A29 or SLC22A4 | - Closed in the default model.
MAR02766 | (4Z,7Z,10Z,13Z,16Z)-docosapentaenoyl-CoA + L-carnitine ⇌ (4Z,7Z,10Z,13Z,16Z)-docosapentaenoylcarnitine + CoA | mitochondria | 2.3.1.7 | CRAT or CPT2 | -
MAR02748 | gamma-linolenoylcarnitine [mitochondria] + L-carnitine [cytosol] → gamma-linolenoylcarnitine [cytosol] + L-carnitine [mitochondria] | several | - | SLC22A9 or SLC22A1 or SLC25A20 or SLC25A29 or SLC22A4 | - Closed in the default model.
MAR02769 | eicosadienoylcarnitine [mitochondria] + L-carnitine [cytosol] ⇌ eicosadienoylcarnitine [cytosol] + L-carnitine [mitochondria] | several | - | SLC22A9 or SLC22A1 or SLC25A20 or SLC25A29 or SLC22A4 | -
MAR02770 | (11Z,14Z)-eicosadienoyl-CoA + L-carnitine ⇌ CoA + eicosadienoylcarnitine | mitochondria | 2.3.1.7 | CRAT or CPT2 | -
MAR02772 | (13Z,16Z)-docosadienoylcarnitine [cytosol] + L-carnitine [mitochondria] ⇌ (13Z,16Z)-docosadienoylcarnitine [mitochondria] + L-carnitine [cytosol] | several | - | SLC22A9 or SLC22A1 or SLC25A20 or SLC25A29 or SLC22A4 | -
MAR02773 | (13Z,16Z)-docosadienoyl-CoA + L-carnitine ⇌ (13Z,16Z)-docosadienoylcarnitine + CoA + H+ | mitochondria | 2.3.1.7 | CRAT or CPT2 | -
MAR02753 | eicosatrienoylcarnitine [mitochondria] + L-carnitine [cytosol] → eicosatrienoylcarnitine [cytosol] + L-carnitine [mitochondria] | several | - | SLC22A9 or SLC22A1 or SLC25A20 or SLC25A29 or SLC22A4 | - Closed in the default model.
MAR02775 | 10,13,16-docosatrienoylcarnitine [cytosol] + L-carnitine [mitochondria] ⇌ 10,13,16-docosatrienoylcarnitine [mitochondria] + L-carnitine [cytosol] | several | - | SLC22A9 or SLC22A1 or SLC25A20 or SLC25A29 or SLC22A4 | -
MAR02776 | 10,13,16-docosatrienoyl-CoA + L-carnitine ⇌ 10,13,16-docosatrienoylcarnitine + CoA | mitochondria | 2.3.1.7 | CRAT or CPT2 | -
MAR02757 | arachidonyl-carnitine [mitochondria] + L-carnitine [cytosol] → arachidonyl-carnitine [cytosol] + L-carnitine [mitochondria] | several | - | SLC22A9 or SLC22A1 or SLC25A20 or SLC25A29 or SLC22A4 | - Closed in the default model.
MAR03519 | 4(R),8-dimethyl-nonanoyl-CoA + L-carnitine ⇌ 4,8-dimethylnonanoylcarnitine + CoA | mitochondria | - | - | -
MAR03520 | 4,8-dimethylnonanoylcarnitine [cytosol] + L-carnitine [mitochondria] → 4,8-dimethylnonanoylcarnitine [mitochondria] + L-carnitine [cytosol] | several | - | - | - Closed in the default model.
MAR08417 | 2(S),6-dimethyl-heptanoyl-CoA + L-carnitine → 2,6-dimethylheptanoyl-carnitine + CoA | mitochondria | - | - | - Closed in the default model.
MAR08418 | 2,6-dimethylheptanoyl-carnitine [cytosol] + L-carnitine [mitochondria] → 2,6-dimethylheptanoyl-carnitine [mitochondria] + L-carnitine [cytosol] | several | - | - | - Closed in the default model.
MAR02745 | CoA + linoleic-carnitine → L-carnitine + linoleoyl-CoA | mitochondria | 2.3.1.7 | CRAT or CPT2 | -

Genes: SLC25A20, CRAT, CPT2, CROT, SLC25A29, SLC22A9, SLC22A1, SLC22A4